699186.6 (emmamglass/PATHGENN): Glyoxylate and dicarboxylate metabolism
Organism: Enterococcus faecalis R712
9 reactions and 19 genes.
The model file names no subsystems; reactions are grouped by the subsystem or pathway that their identifiers have in BiGG, VMH, KEGG or MetaCyc, so a group may be only a fragment of its pathway.
The model names genes by KEGG entries, such as efi:OG1RF_11919. These are probably homologs, not this organism's own genes.

- NAD + Glycine + Tetrahydrofolate <=> NADH + CO2 + NH3 + 5-10-Methylenetetrahydrofolate in the cytosol. Aminomethyltransferase (EC 1.4.4.2, 1.8.1.4, 2.1.2.10), encoded by efi:OG1RF_11919 or efl:EF62_1807 or efa:EF1661.
- 2-Phosphoglycolate + H2O => Phosphate + Glycolate in the cytosol. Phosphoglycolate Phosphatase, Glyoxysomal (EC 3.1.3.18), encoded by efd:EFD32_2519 or gox:GOX0579 or efs:EFS1_2006.
- NAD + Glycolate <=> Glyoxalate + NADH + H+ in the cytosol. Glycolate dehydrogenase (NAD) (EC 1.1.1.26, 1.1.1.29, 1.1.99.14), encoded by tex:Teth514_1080.
- 4-Hydroxy-2-oxoglutarate <=> Pyruvate + Glyoxalate in the cytosol. 2-Keto-4-Hydroxyglutaric Aldolase (EC 4.1.3.16, 4.1.3.42), encoded by efa:EF0423 or efi:OG1RF_12397 or efl:EF62_0935.
- NADP + Glycolate <=> NADPH + Glyoxalate + H+ in the cytosol. Glyoxylate Reductase (Nadp+) (EC 1.1.1.26, 1.1.1.79), encoded by baci:B1NLA3E_11100.
- O2 + Glycolate => H2O2 + Glyoxalate in the cytosol. (S)-2-Hydroxy-Acid Oxidase (EC 1.1.3.15), encoded by dpr:Despr_1963 or cthm:CFE_0994.
- NAD + Formate => NADH + CO2 in the cytosol. Nad+ Oxidoreductase (EC 1.17.1.9, 1.2.1.2), encoded by sul:SYO3AOP1_0029 or metg:HT051_11730 or efa:EF1390.
- 2 H2O2 => 2 H2O + O2 in the cytosol. CAT (EC 1.11.1.21, 1.11.1.6), encoded by rsa:RSal33209_0845 or efi:OG1RF_11314.
- (R)-3-Hydroxybutanoyl-CoA <=> H2O + Crotonyl-CoA in the cytosol. (3R)-3-Hydroxybutanoyl-CoA hydro-lyase (EC 4.2.1.55), encoded by efl:EF62_2275.

Genes: efi:OG1RF_11919, efl:EF62_1807, efa:EF1661, efd:EFD32_2519, gox:GOX0579, efs:EFS1_2006, sul:SYO3AOP1_0029, metg:HT051_11730, efa:EF1390, tex:Teth514_1080, efa:EF0423, efi:OG1RF_12397, efl:EF62_0935, rsa:RSal33209_0845, efi:OG1RF_11314, dpr:Despr_1963, cthm:CFE_0994, baci:B1NLA3E_11100, efl:EF62_2275